Alanine and aspartate metabolism in Escherichia coli KTE211
Subsystem of AGORA2 Escherichia coli KTE211, a genome-scale metabolic model of Escherichia coli KTE211, version 2.01. It holds 13 reactions and 16 genes.

1. Alanine Racemase, EC 5.1.1.1
   L-alanine <=> D-alanine  (cytosol)
   Genes: 1181757.3.55.peg or 1181757.3.1848.peg
   Rhea 20252; KEGG R00401; MetaNetX MNXR95693

2. D-alanine--D-alanine ligase (EC 6.3.2.4)
   2 D-alanine + ATP => ADP + D-Alanyl-D-alanine + H+ + phosphate  (cytosol)
   MetaNetX MNXR614

3. D-Amino acid dehydrogenase, EC 1.4.99.1
   D-alanine + FAD + H2O => FADH2 + Ammonium + Pyruvate  (cytosol)
   Genes: A15W_RS14225
   MetaNetX MNXR82105

4. N-Acetyl-L-Aspartate Amidohydrolase, EC 3.5.1.15
   N-acetyl-L-aspartate(2-) + H2O => Acetate + L-aspartate  (cytosol)
   Genes: A15W_RS11830
   MetaNetX MNXR101806

5. Argininosuccinate Synthase, EC 6.3.4.5
   L-aspartate + ATP + L-citrulline => AMP + N(omega)-(L-Arginino)succinate + H+ + Diphosphate  (cytosol)
   Genes: 1181757.3.3904_23.peg
   Rhea 10935; KEGG R01954; MetaNetX MNXR95949

6. Argininosuccinate Lyase, EC 4.3.2.1
   N(omega)-(L-Arginino)succinate <=> L-arginine + Fumarate  (cytosol)
   Genes: 1181757.3.1746_25.peg or 1181757.3.4806_26.peg
   Rhea 24023; KEGG R01086; MetaNetX MNXR95948

7. Asparagine Synthase (Glutamine-Hydrolysing), EC 6.3.5.4
   L-aspartate + ATP + L-glutamine + H2O => AMP + L-asparagine + L-glutamate + H+ + Diphosphate  (cytosol)
   Genes: 1181757.3.1294_11.peg
   Rhea 12231; KEGG R00578; MetaNetX MNXR96059

8. L Aspartate ammonia ligase ADP forming
   L-aspartate + ATP + Ammonium <=> ADP + L-asparagine + H+ + phosphate  (cytosol)
   Genes: A15W_RS05565
   MetaNetX MNXR93660

9. L-Asparagine:hydroxylamine gamma-aspartyltransferase
   L-asparagine + H+ + Hydroxylamine <=> L-Aspartylhydroxamate + Ammonium  (cytosol)
   Genes: WP_000785832.1

10. L-Asparagine Amidohydrolase / Cyanoamino Acid Metabolism / Nitrogen Metabolism Ec:3.5.1.1 Ec:3.5.1.38
   L-asparagine + H2O => L-aspartate + Ammonium  (cytosol)
   Genes: 1181757.3.2362_16.peg or 1181757.3.3550_15.peg
   MetaNetX MNXR81754

11. asparagine synthetase, EC 6.3.1.1
   L-aspartate + ATP + Ammonium => AMP + L-asparagine + H+ + Diphosphate  (cytosol)
   Genes: 1181757.3.4569.peg
   MetaNetX MNXR81756

12. L-aspartase, EC 4.3.1.1
   L-aspartate => Fumarate + Ammonium  (cytosol)
   Genes: A15W_RS22060 or WP_000069437.1
   Rhea 16604; KEGG R00490; MetaNetX MNXR96099

13. Aspartate Transaminase, EC 2.6.1.1
   2-Oxoglutarate + L-aspartate <=> L-glutamate + Oxaloacetate  (cytosol)
   Genes: 1181757.3.1554.peg
   Rhea 21827; KEGG R00355; MetaNetX MNXR96079